One subsystem of SRR22360832_bin.9 (ParkinsonLab/Chicken_microbiome), a genome-scale metabolic model of an organism or community that the file does not name: 9 reactions and 8 genes.
The model file names no subsystems; reactions are grouped by the subsystem or pathway that their identifiers have in BiGG, VMH, KEGG or MetaCyc, so a group may be only a fragment of its pathway.

- Phosphoenolpyruvate + UDP-N-acetylglucosamine → Phosphate + UDP-N-acetylglucosamine enolpyruvate in the cytosol. Phosphoenolpyruvate:UDP-N-acetyl-D-glucosamine 1-carboxyvinyl-transferase (EC 2.5.1.7), encoded by k141_225041_1012_2262.
- H+ + UDP-N-acetylglucosamine enolpyruvate + NADH → NAD + UDP-MurNAc in the cytosol. UDP-N-acetylmuramate:NADP+ oxidoreductase (EC 1.3.1.98, 1.1.1.158), encoded by k141_4579_15847_14987.
- ATP + L-Alanine + UDP-MurNAc → Phosphate + H+ + ADP + UDP-N-acetylmuramoyl-L-alanine in the cytosol. UDP-N-acetylmuramate:L-alanine ligase (ADP-forming) (EC 6.3.2.8), encoded by k141_229687_2329_3585.
- ATP + D-Glutamate + UDP-N-acetylmuramoyl-L-alanine → Phosphate + H+ + ADP + UDP-N-acetylmuramoyl-L-alanyl-D-glutamate in the cytosol. UDP-N-acetylmuramoyl-L-alanine:D-glutamate ligase(ADP-forming) (EC 6.3.2.9), encoded by k141_4579_26109_24793.
- ATP + meso-2,6-Diaminopimelate + UDP-N-acetylmuramoyl-L-alanyl-D-glutamate → Phosphate + H+ + ADP + UDP-N-acetylmuramoyl-L-alanyl-D-gamma-glutamyl-meso-2-6-diaminopimelate in the cytosol. UDP-N-acetylmuramoyl-L-alanyl-D-glutamate:(L)-meso-2,6-diaminoheptanedioate gamma-ligase (ADP-forming) (EC 6.3.2.13), encoded by k141_233268_9397_10740 or k141_233268_10816_12153.
- ATP + Ala-Ala + UDP-N-acetylmuramoyl-L-alanyl-D-gamma-glutamyl-meso-2-6-diaminopimelate → Phosphate + H+ + ADP + UDP-N-acetylmuramoyl-L-alanyl-D-glutamyl-6-carboxy-L-lysyl-D-alanyl- D-alanine in the cytosol. UDP-N-acetylmuramoyl-L-alanyl-D-glutamyl-meso-2,6-diaminoheptanedioate:D-alanyl-D-alanine ligase(ADP-forming) (EC 6.3.2.10), encoded by k141_229687_5192_6400.
- H+ + UDP-N-acetylglucosamine enolpyruvate + NADPH → NADP + UDP-MurNAc in the cytosol. UDP-N-acetylmuramate:NADP+ oxidoreductase (EC 1.3.1.98, 1.1.1.158), encoded by k141_4579_15847_14987.
- ATP + 2 D-Alanine → Phosphate + H+ + ADP + Ala-Ala in the cytosol. D-AlanineD-Alanine ligase (ADP-forming) (EC 6.3.2.4), encoded by k141_212091_2245_1139.
- ATP + Ala-Ala + UDP-N-acetylmuramoyl-L-alanyl-D-glutamyl-L-lysine → Phosphate + H+ + ADP + UDP-N-acetylmuramoyl-L-alanyl-D-glutamyl-L-lysyl-D-alanyl-D-alanine in the cytosol. UDP-N-acetylmuramoyl-L-alanyl-D-glutamyl-L-lysine:alanyl-D-alanine ligase (ADP-forming) (EC 6.3.2.10), encoded by k141_229687_5192_6400.

Genes: k141_225041_1012_2262, k141_212091_2245_1139, k141_4579_26109_24793, k141_233268_9397_10740, k141_233268_10816_12153, k141_4579_15847_14987, k141_229687_2329_3585, k141_229687_5192_6400

Subsystem: UDP-N-acetylmuramoyl-pentapeptide biosynthesis I (meso-diaminopimelate containing)